Cardiolipin Biosynthesis CL(a-13:0/i-15:0/a-15:0/18:2(9Z,11Z))[rac] (SMP0396141)

Organism: Homo sapiens
Category: Metabolite Pathway / Metabolic

Reactions among these elements:
1. Dihydroxyacetone phosphate + NADH => Glycerol 3-phosphate + NAD; catalyst: Glycerol-3-phosphate dehydrogenase [NAD(+)], cytoplasmic (GPD1)
2. Anteisotridecanoyl-CoA + Glycerol 3-phosphate => Coenzyme A + LysoPA(a-13:0/0:0); catalyst: Glycerol-3-phosphate acyltransferase (GPAM)
3. LysoPA(a-13:0/0:0) + Isopentadecanoyl-CoA => PA(a-13:0/i-15:0) + Coenzyme A; catalyst: 1-Acyl-sn-glycerol-3-phosphate acyltransferase epsilon (AGPAT5)
4. Cytidine triphosphate + PA(a-13:0/i-15:0) => Pyrophosphate + CDP-DG(a-13:0/i-15:0); catalyst: Phosphatidate cytidylyltransferase 2 (CDS2)
5. CDP-DG(a-13:0/i-15:0) + Glycerol 3-phosphate => PGP(a-13:0/i-15:0) + Cytidine monophosphate; catalyst: CDP-diacylglycerol--glycerol-3-phosphate 3-phosphatidyltransferase, mitochondrial (PGS1)

Proteins:
Glycerol-3-phosphate dehydrogenase [NAD(+)], cytoplasmic (GPD1, P21695); 1-Acyl-sn-glycerol-3-phosphate acyltransferase epsilon (AGPAT5, Q9NUQ2); Phosphatidate cytidylyltransferase 2 (CDS2, O95674); CDP-diacylglycerol--glycerol-3-phosphate 3-phosphatidyltransferase, mitochondrial (PGS1, Q32NB8); Phosphatidylglycerophosphatase and protein-tyrosine phosphatase 1 (PTPMT1, Q8WUK0); Cardiolipin synthase (CRLS1, Q9UJA2); Glycerol-3-phosphate acyltransferase

Genes in the diagram:
GPAM

Metabolites:
Anteisotridecanoyl-CoA; CDP-DG(a-13:0/i-15:0); CDP-DG(a-15:0/18:2(9Z,11Z)); Coenzyme A; Cytidine monophosphate; Cytidine triphosphate; Dihydroxyacetone phosphate; Glycerol 3-phosphate; Hydrogen Ion; Isopentadecanoyl-CoA; LysoPA(a-13:0/0:0); NAD; NADH; PA(a-13:0/i-15:0); PG(16:0/16:0); PGP(a-13:0/i-15:0); Phosphate; Pyrophosphate; Water

Description:
Cardiolipin (CL) is an important component of the inner mitochondrial membrane where it constitutes about 20% of the total lipid composition. It is essential for the optimal function of numerous enzymes that are involved in mitochondrial energy metabolism (Wikipedia). Cardiolipin biosynthesis occurs mainly in the mitochondria, but there also exists an alternative synthesis route for CDP-diacylglycerol that takes place in the endoplasmic reticulum. This second route may supplement this pathway. All membrane-localized enzymes are coloured dark green in the image. First, dihydroxyacetone phosphate (or glycerone phosphate) from glycolysis is used by the cytosolic enzyme glycerol-3-phosphate dehydrogenase [NAD(+)] to synthesize sn-glycerol 3-phosphate. Second, the mitochondrial outer membrane enzyme glycerol-3-phosphate acyltransferase esterifies an acyl-group to the sn-1 position of sn-glycerol 3-phosphate to form 1-acyl-sn-glycerol 3-phosphate (lysophosphatidic acid or LPA). Third, the enzyme 1-acyl-sn-glycerol-3-phosphate acyltransferase converts LPA into phosphatidic acid (PA or 1,2-diacyl-sn-glycerol 3-phosphate) by esterifying an acyl-group to the sn-2 position of the glycerol backbone. PA is then transferred to the inner mitochondrial membrane to continue cardiolipin synthesis. Fourth, magnesium-dependent phosphatidate cytidylyltransferase catalyzes the conversion of PA into CDP-diacylglycerol. Fifth, CDP-diacylglycerol--glycerol-3-phosphate 3-phosphatidyltransferase synthesizes phosphatidylglycerophosphate (PGP). Sixth, phosphatidylglycerophosphatase and protein-tyrosine phosphatase dephosphorylates PGP to form phosphatidylglycerol (PG). Last, cardiolipin synthase catalyzes the synthesis of cardiolipin by transferring a phosphatidyl group from a second CDP-diacylglycerol to PG. It requires a divalent metal cation cofactor.

References:
PMID 16678169, PMID 21173190, PMID 22409430, PMID 16460752, PMID 24549054, PMID 7772607, PMID 14702039, PMID 17974005